Transport, periplasmatic in Escherichia coli 2846750 (part 4 of 5)
Subsystem of AGORA2 Escherichia coli 2846750, a genome-scale metabolic model of Escherichia coli 2846750, version 2.01. It holds 1151 reactions.

689. beta-glucuronidase reaction product export Ketoprofen (2-(3-Benzoylphenyl)Propionic Acid), periplasmatic
   Ketoprofen (2-(3-Benzoylphenyl)Propionic Acid) [cytosol] -> Ketoprofen (2-(3-Benzoylphenyl)Propionic Acid) [periplasm]

690. Ketoprofen (2-(3-Benzoylphenyl)Propionic Acid) diffusion extracellular to periplasm
   Ketoprofen (2-(3-Benzoylphenyl)Propionic Acid) [extracellular space] <-> Ketoprofen (2-(3-Benzoylphenyl)Propionic Acid) [periplasm]

691. potassium diffusion extracellular to periplasm
   potassium [extracellular space] <-> potassium [periplasm]

692. potassium transport via uniport reversible (facilitated diffusion), periplasmatic
   potassium [periplasm] <-> potassium [cytosol]

693. potassium proton antiporter irreversible, periplasmatic
   H+ [periplasm] + potassium [cytosol] -> H+ [cytosol] + potassium [periplasm]

694. Lactulose diffusion extracellular to periplasm
   Lactulose [extracellular space] <-> Lactulose [periplasm]

695. Lactulose transport via proton symport, periplasmatic
   H+ [periplasm] + Lactulose [periplasm] <-> H+ [cytosol] + Lactulose [cytosol]

696. D-lactate diffusion extracellular to periplasm
   D-lactate [extracellular space] <-> D-lactate [periplasm]

697. D-Lactate Transport via Proton Symport, periplasmatic
   H+ [periplasm] + D-lactate [periplasm] <-> H+ [cytosol] + D-lactate [cytosol]

698. L-lactate diffusion extracellular to periplasm
   L-lactate [extracellular space] <-> L-lactate [periplasm]

699. L-Lactate Reversible Transport via Proton Symport, periplasmatic
   H+ [periplasm] + L-lactate [periplasm] <-> H+ [cytosol] + L-lactate [cytosol]

700. Lactose diffusion extracellular to periplasm
   Lactose [extracellular space] <-> Lactose [periplasm]

701. lactose transport via ABC system (import), periplasmatic
   ATP [cytosol] + H2O [cytosol] + Lactose [periplasm] -> ADP [cytosol] + H+ [cytosol] + Lactose [cytosol] + phosphate [cytosol]

702. Lactose transport via proton symport, periplasmatic
   H+ [periplasm] + Lactose [periplasm] <-> H+ [cytosol] + Lactose [cytosol]

703. L-cysteate(1-) diffusion extracellular to periplasm
   L-cysteate(1-) [extracellular space] <-> L-cysteate(1-) [periplasm]

704. L-cysteate transport via ABC system, periplasmatic
   L-cysteate(1-) [periplasm] + ATP [cytosol] + H2O [cytosol] -> L-cysteate(1-) [cytosol] + ADP [cytosol] + H+ [cytosol] + phosphate [cytosol]

705. L-leucine diffusion extracellular to periplasm
   L-leucine [extracellular space] <-> L-leucine [periplasm]

706. L-leucine transport via ABC system, periplasmatic
   ATP [cytosol] + H2O [cytosol] + L-leucine [periplasm] -> ADP [cytosol] + H+ [cytosol] + L-leucine [cytosol] + phosphate [cytosol]

707. L-leucine reversible transport via proton symport, periplasmatic
   H+ [periplasm] + L-leucine [periplasm] <-> H+ [cytosol] + L-leucine [cytosol]

708. beta-glucuronidase reaction product export Losartan-E3174/ losartan-M6, periplasmatic
   Losartan-E3174/ losartan-M6 [cytosol] -> Losartan-E3174/ losartan-M6 [periplasm]

709. Losartan-E3174/ losartan-M6 diffusion extracellular to periplasm
   Losartan-E3174/ losartan-M6 [extracellular space] <-> Losartan-E3174/ losartan-M6 [periplasm]

710. Losartan-N1-glucuronide diffusion extracellular to periplasm
   Losartan-N1-glucuronide [extracellular space] <-> Losartan-N1-glucuronide [periplasm]

711. Glucuronate transport in via proton symport Losartan-N1-glucuronide, periplasmatic
   H+ [periplasm] + Losartan-N1-glucuronide [periplasm] -> H+ [cytosol] + Losartan-N1-glucuronide [cytosol]

712. Losartan-M4 (glucuronide derivative) diffusion extracellular to periplasm
   Losartan-M4 (glucuronide derivative) [extracellular space] <-> Losartan-M4 (glucuronide derivative) [periplasm]

713. Glucuronate transport in via proton symport Losartan-M4 (glucuronide derivative), periplasmatic
   H+ [periplasm] + Losartan-M4 (glucuronide derivative) [periplasm] -> H+ [cytosol] + Losartan-M4 (glucuronide derivative) [cytosol]

714. Losartan-N2-glucuronide / Losartan-M7 diffusion extracellular to periplasm
   Losartan-N2-glucuronide / Losartan-M7 [extracellular space] <-> Losartan-N2-glucuronide / Losartan-M7 [periplasm]

715. Glucuronate transport in via proton symport Losartan-N2-glucuronide / Losartan-M7, periplasmatic
   H+ [periplasm] + Losartan-N2-glucuronide / Losartan-M7 [periplasm] -> H+ [cytosol] + Losartan-N2-glucuronide / Losartan-M7 [cytosol]

716. beta-glucuronidase reaction product export Losartan, periplasmatic
   Losartan [cytosol] -> Losartan [periplasm]

717. Losartan diffusion extracellular to periplasm
   Losartan [extracellular space] <-> Losartan [periplasm]

718. Glycodeoxycholic Acid diffusion extracellular to periplasm
   Glycodeoxycholic Acid [extracellular space] <-> Glycodeoxycholic Acid [periplasm]

719. Maltohexaose diffusion extracellular to periplasm
   Maltohexaose [extracellular space] <-> Maltohexaose [periplasm]

720. maltohexaose transport via ABC system, periplasmatic
   ATP [cytosol] + H2O [cytosol] + Maltohexaose [periplasm] -> ADP [cytosol] + H+ [cytosol] + Maltohexaose [cytosol] + phosphate [cytosol]

721. maltotriose diffusion extracellular to periplasm
   maltotriose [extracellular space] <-> maltotriose [periplasm]

722. Maltotriose transport via ABC system, periplasmatic, EC 3.6.3
   ATP [cytosol] + H2O [cytosol] + maltotriose [periplasm] -> ADP [cytosol] + H+ [cytosol] + maltotriose [cytosol] + phosphate [cytosol]

723. Maltose diffusion extracellular to periplasm
   Maltose [extracellular space] <-> Maltose [periplasm]

724. maltose transport via ABC system, periplasmatic, EC 3.6.3.19
   ATP [cytosol] + H2O [cytosol] + Maltose [periplasm] -> ADP [cytosol] + H+ [cytosol] + Maltose [cytosol] + phosphate [cytosol]

725. maltose transport via PEP:Pyr PTS, periplasmatic
   Maltose [periplasm] + Phosphoenolpyruvate [cytosol] -> Maltose 6-phosphate [cytosol] + Pyruvate [cytosol]

726. (S)-malate(2-) diffusion extracellular to periplasm
   L-malate [extracellular space] <-> L-malate [periplasm]

727. Malate transport via proton symport (2 H), periplasmatic
   2 H+ [periplasm] + L-malate [periplasm] -> 2 H+ [cytosol] + L-malate [cytosol]

728. L-malate reversible transport via proton symport, periplasmatic
   H+ [periplasm] + L-malate [periplasm] <-> H+ [cytosol] + L-malate [cytosol]

729. D-Mannose 6-phosphate diffusion extracellular to periplasm
   D-Mannose 6-phosphate [extracellular space] <-> D-Mannose 6-phosphate [periplasm]

730. Mannose-6-phosphate transport via phosphate antiport, periplasmatic
   D-Mannose 6-phosphate [periplasm] + 2 phosphate [cytosol] -> D-Mannose 6-phosphate [cytosol] + 2 phosphate [periplasm]

731. mannotriose (beta-1,4) diffusion extracellular to periplasm
   mannotriose (beta-1,4) [extracellular space] <-> mannotriose (beta-1,4) [periplasm]

732. mannotriose transport via ABC transporter, periplasmatic
   ATP [cytosol] + H2O [cytosol] + mannotriose (beta-1,4) [periplasm] -> ADP [cytosol] + H+ [cytosol] + mannotriose (beta-1,4) [cytosol] + phosphate [cytosol]

733. D-Mannose diffusion extracellular to periplasm
   D-Mannose [extracellular space] <-> D-Mannose [periplasm]

734. mannose transport via ABC transporter, periplasmatic
   ATP [cytosol] + H2O [cytosol] + D-Mannose [periplasm] -> ADP [cytosol] + H+ [cytosol] + D-Mannose [cytosol] + phosphate [cytosol]

735. D-mannose transport via PEP:Pyr PTS, periplasmatic
   D-Mannose [periplasm] + Phosphoenolpyruvate [cytosol] -> D-Mannose 6-phosphate [cytosol] + Pyruvate [cytosol]

736. Midazolam-Glucuronide diffusion extracellular to periplasm
   Midazolam-Glucuronide [extracellular space] <-> Midazolam-Glucuronide [periplasm]

737. Glucuronate transport in via proton symport Midazolam-glucuronide, periplasmatic
   H+ [periplasm] + Midazolam-Glucuronide [periplasm] -> H+ [cytosol] + Midazolam-Glucuronide [cytosol]

738. Midazolam Glucuronide diffusion extracellular to periplasm
   Midazolam Glucuronide [extracellular space] <-> Midazolam Glucuronide [periplasm]

739. Glucuronate transport in via proton symport Midazolam Glucuronide, periplasmatic
   H+ [periplasm] + Midazolam Glucuronide [periplasm] -> H+ [cytosol] + Midazolam Glucuronide [cytosol]

740. beta-glucuronidase reaction product export Midazolam, periplasmatic
   Midazolam [cytosol] -> Midazolam [periplasm]

741. Midazolam diffusion extracellular to periplasm
   Midazolam [extracellular space] <-> Midazolam [periplasm]

742. Melibiose diffusion extracellular to periplasm
   Melibiose [extracellular space] <-> Melibiose [periplasm]

743. Melibiose transport in via symport, reversible, periplasmatic
   H+ [periplasm] + Melibiose [periplasm] <-> H+ [cytosol] + Melibiose [cytosol]

744. methanol diffusion extracellular to periplasm
   methanol [extracellular space] <-> methanol [periplasm]

745. Methanol Diffusion, periplasmatic
   methanol [periplasm] <-> methanol [cytosol]

746. L-methionyl-L-alanine diffusion extracellular to periplasm
   L-methionyl-L-alanine [extracellular space] <-> L-methionyl-L-alanine [periplasm]

747. L-methionyl-L-alanine transport via ABC system, periplasmatic
   ATP [cytosol] + H2O [cytosol] + L-methionyl-L-alanine [periplasm] -> ADP [cytosol] + H+ [cytosol] + L-methionyl-L-alanine [cytosol] + phosphate [cytosol]

748. L-methionine-R-sulfoxide diffusion extracellular to periplasm
   L-methionine-R-sulfoxide [extracellular space] <-> L-methionine-R-sulfoxide [periplasm]

749. L-methionine R-oxide transport via ABC system, periplasmatic
   ATP [cytosol] + H2O [cytosol] + L-methionine-R-sulfoxide [periplasm] -> ADP [cytosol] + H+ [cytosol] + L-methionine-R-sulfoxide [cytosol] + phosphate [cytosol]

750. L-Methionine Sulfoxide diffusion extracellular to periplasm
   L-Methionine Sulfoxide [extracellular space] <-> L-Methionine Sulfoxide [periplasm]

751. L-methionine S-oxide transport via ABC system, periplasmatic
   ATP [cytosol] + H2O [cytosol] + L-Methionine Sulfoxide [periplasm] -> ADP [cytosol] + H+ [cytosol] + L-Methionine Sulfoxide [cytosol] + phosphate [cytosol]

752. D-Methionine diffusion extracellular to periplasm
   D-Methionine [extracellular space] <-> D-Methionine [periplasm]

753. D-methionine transport via ABC system, periplasmatic
   ATP [cytosol] + H2O [cytosol] + D-Methionine [periplasm] -> ADP [cytosol] + H+ [cytosol] + D-Methionine [cytosol] + phosphate [cytosol]

754. L-methionine diffusion extracellular to periplasm
   L-methionine [extracellular space] <-> L-methionine [periplasm]

755. L-methionine transport via ABC system, periplasmatic
   ATP [cytosol] + H2O [cytosol] + L-methionine [periplasm] -> ADP [cytosol] + H+ [cytosol] + L-methionine [cytosol] + phosphate [cytosol]

756. magnesium diffusion extracellular to periplasm
   magnesium [extracellular space] <-> magnesium [periplasm]

757. magnesium transport via ABC system, periplasmatic
   ATP [cytosol] + H2O [cytosol] + magnesium [periplasm] -> ADP [cytosol] + H+ [cytosol] + magnesium [cytosol] + phosphate [cytosol]

758. magnesium transport in/out via permease (no H+), periplasmatic
   magnesium [cytosol] <-> magnesium [periplasm]

759. Misonidazole Glucuronide diffusion extracellular to periplasm
   Misonidazole Glucuronide [extracellular space] <-> Misonidazole Glucuronide [periplasm]

760. Glucuronate transport in via proton symport Misonidazole Glucuronide, periplasmatic
   H+ [periplasm] + Misonidazole Glucuronide [periplasm] -> H+ [cytosol] + Misonidazole Glucuronide [cytosol]

761. beta-glucuronidase reaction product export Misonidazole, periplasmatic
   Misonidazole [cytosol] -> Misonidazole [periplasm]

762. Misonidazole diffusion extracellular to periplasm
   Misonidazole [extracellular space] <-> Misonidazole [periplasm]

763. Menaquinone Secretion/ Uptake (Menaquinone 8), periplasmatic
   Menaquinone 8 [cytosol] <-> Menaquinone 8 [periplasm]

764. Menaquinone 8 diffusion extracellular to periplasm
   Menaquinone 8 [extracellular space] <-> Menaquinone 8 [periplasm]

765. Mn2+ diffusion extracellular to periplasm
   Mn2+ [extracellular space] <-> Mn2+ [periplasm]

766. manganese transport in via proton symport, periplasmatic
   H+ [periplasm] + Mn2+ [periplasm] -> H+ [cytosol] + Mn2+ [cytosol]

767. D-Mannitol diffusion extracellular to periplasm
   D-Mannitol [extracellular space] <-> D-Mannitol [periplasm]

768. mannitol transport via PEP:Pyr PTS, periplasmatic
   D-Mannitol [periplasm] + Phosphoenolpyruvate [cytosol] -> D-Mannitol 1-phosphate [cytosol] + Pyruvate [cytosol]

769. 3-(n-Morpholino)Propanesulfonic Acid diffusion extracellular to periplasm
   3-(n-Morpholino)Propanesulfonic Acid [extracellular space] <-> 3-(n-Morpholino)Propanesulfonic Acid [periplasm]

770. MOPS transport via ABC system, periplasmatic
   ATP [cytosol] + H2O [cytosol] + 3-(n-Morpholino)Propanesulfonic Acid [periplasm] -> ADP [cytosol] + H+ [cytosol] + 3-(n-Morpholino)Propanesulfonic Acid [cytosol] + phosphate [cytosol]

771. Menaquinone 7 secretion, periplasmatic
   Menaquinone 7 [cytosol] -> Menaquinone 7 [periplasm]

772. Menaquinone 7 diffusion extracellular to periplasm
   Menaquinone 7 [extracellular space] <-> Menaquinone 7 [periplasm]

773. Morphine 3-Glucuronide diffusion extracellular to periplasm
   Morphine 3-Glucuronide [extracellular space] <-> Morphine 3-Glucuronide [periplasm]

774. Glucuronate transport in via proton symport Morphine 3-Glucuronide, periplasmatic
   H+ [periplasm] + Morphine 3-Glucuronide [periplasm] -> H+ [cytosol] + Morphine 3-Glucuronide [cytosol]

775. Morphine 6-Glucuronide diffusion extracellular to periplasm
   Morphine 6-Glucuronide [extracellular space] <-> Morphine 6-Glucuronide [periplasm]

776. Glucuronate transport in via proton symport Morphine 6-Glucuronide, periplasmatic
   H+ [periplasm] + Morphine 6-Glucuronide [periplasm] -> H+ [cytosol] + Morphine 6-Glucuronide [cytosol]

777. beta-glucuronidase reaction product export Morphine, periplasmatic
   Morphine [cytosol] -> Morphine [periplasm]

778. Morphine diffusion extracellular to periplasm
   Morphine [extracellular space] <-> Morphine [periplasm]

779. methanesulfonate diffusion extracellular to periplasm
   methanesulfonate [extracellular space] <-> methanesulfonate [periplasm]

780. methanesulfonate transport via ABC system (periplasm), periplasmatic
   ATP [cytosol] + H2O [cytosol] + methanesulfonate [periplasm] -> ADP [cytosol] + H+ [cytosol] + methanesulfonate [cytosol] + phosphate [cytosol]

781. Transport of Thf, Extracellular , periplasmatic
   5-Methyltetrahydrofolate [cytosol] -> 5-Methyltetrahydrofolate [periplasm]

782. Metronidazole Beta-D-Glucuronide diffusion extracellular to periplasm
   Metronidazole Beta-D-Glucuronide [extracellular space] <-> Metronidazole Beta-D-Glucuronide [periplasm]

783. Glucuronate transport in via proton symport Metronidazole Beta-D-Glucuronide, periplasmatic
   H+ [periplasm] + Metronidazole Beta-D-Glucuronide [periplasm] -> H+ [cytosol] + Metronidazole Beta-D-Glucuronide [cytosol]

784. beta-glucuronidase reaction product export Metronidazole, periplasmatic
   Metronidazole [cytosol] -> Metronidazole [periplasm]

785. Metronidazole diffusion extracellular to periplasm
   Metronidazole [extracellular space] <-> Metronidazole [periplasm]

786. Sodium diffusion extracellular to periplasm
   Sodium [extracellular space] <-> Sodium [periplasm]

787. Nicotinic acid transport by proton symport reversible, periplasmatic
   H+ [cytosol] + Nicotinate [cytosol] <-> H+ [periplasm] + Nicotinate [periplasm]

788. Nicotinate diffusion extracellular to periplasm
   Nicotinate [extracellular space] <-> Nicotinate [periplasm]

789. Sodium Proton Antiporter (H:Na Is 1:1), periplasmatic
   H+ [periplasm] + Sodium [cytosol] <-> H+ [cytosol] + Sodium [periplasm]

790. Nicotinamide transport by proton symport reversible, periplasmatic
   H+ [cytosol] + Nicotinamide [cytosol] <-> H+ [periplasm] + Nicotinamide [periplasm]

791. Nicotinamide diffusion extracellular to periplasm
   Nicotinamide [extracellular space] <-> Nicotinamide [periplasm]

792. Nitrosochloramphenicol diffusion extracellular to periplasm
   Nitrosochloramphenicol [extracellular space] <-> Nitrosochloramphenicol [periplasm]

793. Transport of Ammonium ion, periplasmatic
   Ammonium [periplasm] <-> Ammonium [cytosol]

794. Ammonium diffusion extracellular to periplasm
   Ammonium [extracellular space] <-> Ammonium [periplasm]

795. NMN diffusion extracellular to periplasm
   NMN [extracellular space] <-> NMN [periplasm]

796. NMN permease, periplasmatic
   NMN [periplasm] -> NMN [cytosol]

797. Nitrite diffusion extracellular to periplasm
   Nitrite [extracellular space] <-> Nitrite [periplasm]

798. nitrite transport in via proton symport, irreversible, periplasmatic
   H+ [periplasm] + Nitrite [periplasm] -> H+ [cytosol] + Nitrite [cytosol]

799. nitrate transport in via nitrite antiport, periplasmatic
   Nitrite [cytosol] + Nitrate [periplasm] -> Nitrite [periplasm] + Nitrate [cytosol]

800. Nitrate diffusion extracellular to periplasm
   Nitrate [extracellular space] <-> Nitrate [periplasm]

801. nitrate transport via ABC system, periplasmatic, EC 3.6.3.26
   ATP [cytosol] + H2O [cytosol] + Nitrate [periplasm] -> ADP [cytosol] + H+ [cytosol] + Nitrate [cytosol] + phosphate [cytosol]

802. nitrate transport in via proton symport, periplasmatic
   H+ [periplasm] + Nitrate [periplasm] -> H+ [cytosol] + Nitrate [cytosol]

803. Nisoldipine (M5) Glucuronide diffusion extracellular to periplasm
   Nisoldipine (M5) Glucuronide [extracellular space] <-> Nisoldipine (M5) Glucuronide [periplasm]

804. Glucuronate transport in via proton symport Nisoldipine (M5) Glucuronide, periplasmatic
   H+ [periplasm] + Nisoldipine (M5) Glucuronide [periplasm] -> H+ [cytosol] + Nisoldipine (M5) Glucuronide [cytosol]

805. beta-glucuronidase reaction product export Nisoldipine (M5), periplasmatic
   Nisoldipine (M5) [cytosol] -> Nisoldipine (M5) [periplasm]

806. Nisoldipine (M5) diffusion extracellular to periplasm
   Nisoldipine (M5) [extracellular space] <-> Nisoldipine (M5) [periplasm]

807. Norverapamil Glucuronide diffusion extracellular to periplasm
   Norverapamil Glucuronide [extracellular space] <-> Norverapamil Glucuronide [periplasm]

808. Glucuronate transport in via proton symport Norverapamil Glucuronide, periplasmatic
   H+ [periplasm] + Norverapamil Glucuronide [periplasm] -> H+ [cytosol] + Norverapamil Glucuronide [cytosol]

809. Norverapamil diffusion extracellular to periplasm
   Norverapamil [extracellular space] <-> Norverapamil [periplasm]

810. Nitrazepam, Benzalin, Neozepam diffusion extracellular to periplasm
   Nitrazepam, Benzalin, Neozepam [extracellular space] <-> Nitrazepam, Benzalin, Neozepam [periplasm]

811. N-Hydroxylated Phenacetin Glucuronide diffusion extracellular to periplasm
   N-Hydroxylated Phenacetin Glucuronide [extracellular space] <-> N-Hydroxylated Phenacetin Glucuronide [periplasm]

812. Glucuronate transport in via proton symport N-Hydroxylated Phenacetin Glucuronide, periplasmatic
   N-Hydroxylated Phenacetin Glucuronide [periplasm] + H+ [periplasm] -> N-Hydroxylated Phenacetin Glucuronide [cytosol] + H+ [cytosol]

813. beta-glucuronidase reaction product export N-Hydroxylated Phenacetin, periplasmatic
   N-Hydroxylated Phenacetin [cytosol] -> N-Hydroxylated Phenacetin [periplasm]

814. N-Hydroxylated Phenacetin diffusion extracellular to periplasm
   N-Hydroxylated Phenacetin [extracellular space] <-> N-Hydroxylated Phenacetin [periplasm]

815. O2 transport in via diffusion, periplasmatic
   O2 [periplasm] -> O2 [cytosol]

816. O2 diffusion extracellular to periplasm
   O2 [extracellular space] <-> O2 [periplasm]

817. octadecanoate (n-C18:0) diffusion extracellular to periplasm
   octadecanoate (n-C18:0) [extracellular space] <-> octadecanoate (n-C18:0) [periplasm]

818. Octadecanoate transport via proton symport, periplasmatic
   H+ [periplasm] + octadecanoate (n-C18:0) [periplasm] -> H+ [cytosol] + octadecanoate (n-C18:0) [cytosol]

819. O-Desmethylepigalantamine Glucuronide diffusion extracellular to periplasm
   O-Desmethylepigalantamine Glucuronide [extracellular space] <-> O-Desmethylepigalantamine Glucuronide [periplasm]

820. Glucuronate transport in via proton symport O-Desmethylepigalantamine Glucuronide, periplasmatic
   H+ [periplasm] + O-Desmethylepigalantamine Glucuronide [periplasm] -> H+ [cytosol] + O-Desmethylepigalantamine Glucuronide [cytosol]

821. beta-glucuronidase reaction product export O-Desmethylepigalantamine, periplasmatic
   O-Desmethylepigalantamine [cytosol] -> O-Desmethylepigalantamine [periplasm]

822. O-Desmethylepigalantamine diffusion extracellular to periplasm
   O-Desmethylepigalantamine [extracellular space] <-> O-Desmethylepigalantamine [periplasm]

823. O-Desmethylgalantamine Glucuronide diffusion extracellular to periplasm
   O-Desmethylgalantamine Glucuronide [extracellular space] <-> O-Desmethylgalantamine Glucuronide [periplasm]

824. Glucuronate transport in via proton symport O-Desmethylgalantamine Glucuronide, periplasmatic
   H+ [periplasm] + O-Desmethylgalantamine Glucuronide [periplasm] -> H+ [cytosol] + O-Desmethylgalantamine Glucuronide [cytosol]

825. beta-glucuronidase reaction product export O-Desmethylgalantamine, periplasmatic
   O-Desmethylgalantamine [cytosol] -> O-Desmethylgalantamine [periplasm]

826. O-Desmethylgalantamine diffusion extracellular to periplasm
   O-Desmethylgalantamine [extracellular space] <-> O-Desmethylgalantamine [periplasm]

827. Etravarine Monohydroxylated Glucuronide (M7) diffusion extracellular to periplasm
   Etravarine Monohydroxylated Glucuronide (M7) [extracellular space] <-> Etravarine Monohydroxylated Glucuronide (M7) [periplasm]

828. Glucuronate transport in via proton symport Etravarine Monohydroxylated Glucuronide (M7), periplasmatic
   H+ [periplasm] + Etravarine Monohydroxylated Glucuronide (M7) [periplasm] -> H+ [cytosol] + Etravarine Monohydroxylated Glucuronide (M7) [cytosol]

829. beta-glucuronidase reaction product export Etravarine Monohydroxylated (M1  M2  M3), periplasmatic
   Etravarine Monohydroxylated (M1, M2, M3) [cytosol] -> Etravarine Monohydroxylated (M1, M2, M3) [periplasm]

830. Etravarine Monohydroxylated (M1, M2, M3) diffusion extracellular to periplasm
   Etravarine Monohydroxylated (M1, M2, M3) [extracellular space] <-> Etravarine Monohydroxylated (M1, M2, M3) [periplasm]

831. Phenobarbital O-Glucuronide diffusion extracellular to periplasm
   Phenobarbital O-Glucuronide [extracellular space] <-> Phenobarbital O-Glucuronide [periplasm]

832. Glucuronate transport in via proton symport Phenobarbital O-Glucuronide, periplasmatic
   H+ [periplasm] + Phenobarbital O-Glucuronide [periplasm] -> H+ [cytosol] + Phenobarbital O-Glucuronide [cytosol]

833. beta-glucuronidase reaction product export P-Hydroxyphenobarbital, periplasmatic
   P-Hydroxyphenobarbital [cytosol] -> P-Hydroxyphenobarbital [periplasm]

834. P-Hydroxyphenobarbital diffusion extracellular to periplasm
   P-Hydroxyphenobarbital [extracellular space] <-> P-Hydroxyphenobarbital [periplasm]

835. Oxalate secretion by diffusion, periplasmatic
   oxalate(2-) [cytosol] -> oxalate(2-) [periplasm]

836. oxalate(2-) diffusion extracellular to periplasm
   oxalate(2-) [extracellular space] <-> oxalate(2-) [periplasm]

837. phenylacetate diffusion extracellular to periplasm
   phenylacetate [extracellular space] <-> phenylacetate [periplasm]

838. phenylacetate transport in via proton symporter, periplasmatic
   H+ [periplasm] + phenylacetate [periplasm] <-> H+ [cytosol] + phenylacetate [cytosol]

839. Lead diffusion extracellular to periplasm
   Lead [extracellular space] <-> Lead [periplasm]

840. Lead (Pb+2) ABC transporter, periplasmatic
   ATP [cytosol] + H2O [cytosol] + Lead [cytosol] -> ADP [cytosol] + H+ [cytosol] + Lead [periplasm] + phosphate [cytosol]

841. p-Cresol diffusion extracellular to periplasm
   p-Cresol [extracellular space] <-> p-Cresol [periplasm]

842. p-cresol transport via proton symport, periplasmatic
   H+ [periplasm] + p-Cresol [periplasm] <-> H+ [cytosol] + p-Cresol [cytosol]

843. Protoheme diffusion extracellular to periplasm
   Protoheme [extracellular space] <-> Protoheme [periplasm]

844. Heme transport via ABC system, periplasmatic
   ATP [cytosol] + H2O [cytosol] + Protoheme [periplasm] -> ADP [cytosol] + H+ [cytosol] + Protoheme [cytosol] + phosphate [cytosol]

845. L-phenylalanine diffusion extracellular to periplasm
   L-phenylalanine [extracellular space] <-> L-phenylalanine [periplasm]

846. L-phenylalanine transport via proton symport, periplasmatic
   H+ [periplasm] + L-phenylalanine [periplasm] -> H+ [cytosol] + L-phenylalanine [cytosol]

847. Transport of L-Phenylalanine  via Diffusion, periplasmatic
   L-phenylalanine [periplasm] <-> L-phenylalanine [cytosol]

848. 3-(3-Hydroxyphenyl)Propionate Glucuronide diffusion extracellular to periplasm
   3-(3-Hydroxyphenyl)Propionate Glucuronide [extracellular space] <-> 3-(3-Hydroxyphenyl)Propionate Glucuronide [periplasm]

849. Glucuronate transport in via proton symport 3-(3-Hydroxyphenyl)Propionate Glucuronide, periplasmatic
   H+ [periplasm] + 3-(3-Hydroxyphenyl)Propionate Glucuronide [periplasm] -> H+ [cytosol] + 3-(3-Hydroxyphenyl)Propionate Glucuronide [cytosol]

850. beta-glucuronidase reaction product export 3-(3-hydroxyphenyl)propionate, periplasmatic
   p-hydroxyphenylpropionic acid [cytosol] -> p-hydroxyphenylpropionic acid [periplasm]

851. p-hydroxyphenylpropionic acid diffusion extracellular to periplasm
   p-hydroxyphenylpropionic acid [extracellular space] <-> p-hydroxyphenylpropionic acid [periplasm]

852. Phenacetin Glucuronide diffusion extracellular to periplasm
   Phenacetin Glucuronide [extracellular space] <-> Phenacetin Glucuronide [periplasm]

853. Glucuronate transport in via proton symport Phenacetin Glucuronide, periplasmatic
   H+ [periplasm] + Phenacetin Glucuronide [periplasm] -> H+ [cytosol] + Phenacetin Glucuronide [cytosol]

854. Pimelate diffusion extracellular to periplasm
   Pimelate [extracellular space] <-> Pimelate [periplasm]

855. pimelate transport via diffusion, reversible, periplasmatic
   Pimelate [periplasm] <-> Pimelate [cytosol]

856. phosphate transport via ABC system, periplasmatic
   ATP [cytosol] + H2O [cytosol] + phosphate [periplasm] -> ADP [cytosol] + H+ [cytosol] + 2 phosphate [cytosol]

857. PIt6b irreversible, periplasmatic
   H+ [periplasm] + phosphate [periplasm] -> H+ [cytosol] + phosphate [cytosol]

858. PIt7ir, periplasmatic
   3 Sodium [periplasm] + phosphate [periplasm] -> 3 Sodium [cytosol] + phosphate [cytosol]

859. hydrogenphosphate diffusion extracellular to periplasm
   phosphate [extracellular space] <-> phosphate [periplasm]

860. (R)-Pantothenate diffusion extracellular to periplasm
   (R)-Pantothenate [extracellular space] <-> (R)-Pantothenate [periplasm]

861. Pantothenate sodium symporter, periplasmatic
   Sodium [periplasm] + (R)-Pantothenate [periplasm] -> Sodium [cytosol] + (R)-Pantothenate [cytosol]

862. Propionate transport via proton symport reversible, periplasmatic
   H+ [cytosol] + Propionate [cytosol] <-> H+ [periplasm] + Propionate [periplasm]

863. propionate diffusion extracellular to periplasm
   Propionate [extracellular space] <-> Propionate [periplasm]

864. Diphosphate exporter, periplasmatic
   Diphosphate [cytosol] -> Diphosphate [periplasm]

865. Diphosphate diffusion extracellular to periplasm
   Diphosphate [extracellular space] <-> Diphosphate [periplasm]

866. Phenylpropanoate diffusion extracellular to periplasm
   Phenylpropanoate [extracellular space] <-> Phenylpropanoate [periplasm]

867. 3-phenylpropionate transport via proton symport, reversible, periplasmatic
   H+ [periplasm] + Phenylpropanoate [periplasm] <-> H+ [cytosol] + Phenylpropanoate [cytosol]

868. Probenecid Acyl Beta-D-Glucuronide diffusion extracellular to periplasm
   Probenecid Acyl Beta-D-Glucuronide [extracellular space] <-> Probenecid Acyl Beta-D-Glucuronide [periplasm]

869. Glucuronate transport in via proton symport Probenecid Acyl Beta-D-Glucuronide, periplasmatic
   H+ [periplasm] + Probenecid Acyl Beta-D-Glucuronide [periplasm] -> H+ [cytosol] + Probenecid Acyl Beta-D-Glucuronide [cytosol]

870. beta-glucuronidase reaction product export Probenecid, periplasmatic
   Probenecid [cytosol] -> Probenecid [periplasm]

871. Probenecid diffusion extracellular to periplasm
   Probenecid [extracellular space] <-> Probenecid [periplasm]

872. Prontosil Glucuronide diffusion extracellular to periplasm
   Prontosil Glucuronide [extracellular space] <-> Prontosil Glucuronide [periplasm]

873. Glucuronate transport in via proton symport Prontosil Glucuronide, periplasmatic
   H+ [periplasm] + Prontosil Glucuronide [periplasm] -> H+ [cytosol] + Prontosil Glucuronide [cytosol]

874. beta-glucuronidase reaction product export Prontosil, periplasmatic
   Prontosil [cytosol] -> Prontosil [periplasm]

875. Prontosil diffusion extracellular to periplasm
   Prontosil [extracellular space] <-> Prontosil [periplasm]

876. Propranolol Glucuronide diffusion extracellular to periplasm
   Propranolol Glucuronide [extracellular space] <-> Propranolol Glucuronide [periplasm]

877. Glucuronate transport in via proton symport Propranolol Glucuronide, periplasmatic
   H+ [periplasm] + Propranolol Glucuronide [periplasm] -> H+ [cytosol] + Propranolol Glucuronide [cytosol]

878. beta-glucuronidase reaction product export Propranolol, periplasmatic
   Propranolol [cytosol] -> Propranolol [periplasm]

879. Propranolol diffusion extracellular to periplasm
   Propranolol [extracellular space] <-> Propranolol [periplasm]

880. L-proline diffusion extracellular to periplasm
   L-proline [extracellular space] <-> L-proline [periplasm]

881. Transport of Proline via Pat4, periplasmatic
   L-proline [periplasm] <-> L-proline [cytosol]

882. L-proline transport via ABC system, periplasmatic
   ATP [cytosol] + H2O [cytosol] + L-proline [periplasm] -> ADP [cytosol] + H+ [cytosol] + phosphate [cytosol] + L-proline [cytosol]

883. L proline transport in via proton symport, periplasmatic
   H+ [periplasm] + L-proline [periplasm] -> H+ [cytosol] + L-proline [cytosol]

884. Na+/Proline-L Symporter, periplasmatic
   Sodium [periplasm] + L-proline [periplasm] -> Sodium [cytosol] + L-proline [cytosol]

885. Paroxetine Mii Glucuronide diffusion extracellular to periplasm
   Paroxetine Mii Glucuronide [extracellular space] <-> Paroxetine Mii Glucuronide [periplasm]

886. Glucuronate transport in via proton symport Paroxetine Mii Glucuronide, periplasmatic
   H+ [periplasm] + Paroxetine Mii Glucuronide [periplasm] -> H+ [cytosol] + Paroxetine Mii Glucuronide [cytosol]

887. beta-glucuronidase reaction product export Paroxetine Mii, periplasmatic
   Paroxetine Mii [cytosol] -> Paroxetine Mii [periplasm]

888. Paroxetine Mii diffusion extracellular to periplasm
   Paroxetine Mii [extracellular space] <-> Paroxetine Mii [periplasm]

889. Paroxetine Mi Glucuronide diffusion extracellular to periplasm
   Paroxetine Mi Glucuronide [extracellular space] <-> Paroxetine Mi Glucuronide [periplasm]

890. Glucuronate transport in via proton symport Paroxetine Mi Glucuronide, periplasmatic
   H+ [periplasm] + Paroxetine Mi Glucuronide [periplasm] -> H+ [cytosol] + Paroxetine Mi Glucuronide [cytosol]

891. beta-glucuronidase reaction product export Paroxetine Mi, periplasmatic
   Paroxetine Mi [cytosol] -> Paroxetine Mi [periplasm]

892. Paroxetine Mi diffusion extracellular to periplasm
   Paroxetine Mi [extracellular space] <-> Paroxetine Mi [periplasm]

893. pitavastatin-glucuronide diffusion extracellular to periplasm
   pitavastatin-glucuronide [extracellular space] <-> pitavastatin-glucuronide [periplasm]

894. Glucuronate transport in via proton symport pitavastatin-glucuronide, periplasmatic
   H+ [periplasm] + pitavastatin-glucuronide [periplasm] -> H+ [cytosol] + pitavastatin-glucuronide [cytosol]

895. beta-glucuronidase reaction product export pitavastatin, periplasmatic
   pitavastatin [cytosol] -> pitavastatin [periplasm]

896. pitavastatin diffusion extracellular to periplasm
   pitavastatin [extracellular space] <-> pitavastatin [periplasm]

897. pravastatin glucuronide diffusion extracellular to periplasm
   pravastatin glucuronide [extracellular space] <-> pravastatin glucuronide [periplasm]

898. Glucuronate transport in via proton symport pravastatin glucuronide, periplasmatic
   H+ [periplasm] + pravastatin glucuronide [periplasm] -> H+ [cytosol] + pravastatin glucuronide [cytosol]

899. beta-glucuronidase reaction product export pravastatin, periplasmatic
   pravastatin [cytosol] -> pravastatin [periplasm]

900. pravastatin diffusion extracellular to periplasm
   pravastatin [extracellular space] <-> pravastatin [periplasm]

901. Pyridoxamine diffusion extracellular to periplasm
   Pyridoxamine [extracellular space] <-> Pyridoxamine [periplasm]

902. Pyridoxamine transport via ECF transporter, periplasmatic
   ATP [cytosol] + H2O [cytosol] + Pyridoxamine [periplasm] -> ADP [cytosol] + H+ [cytosol] + phosphate [cytosol] + Pyridoxamine [cytosol]

903. Pyridoxine diffusion extracellular to periplasm
   Pyridoxine [extracellular space] <-> Pyridoxine [periplasm]

904. Pyridoxine transport via ECF transporter, periplasmatic
   ATP [cytosol] + H2O [cytosol] + Pyridoxine [periplasm] -> ADP [cytosol] + H+ [cytosol] + phosphate [cytosol] + Pyridoxine [cytosol]

905. Pyridoxal diffusion extracellular to periplasm
   Pyridoxal [extracellular space] <-> Pyridoxal [periplasm]

906. Pyridoxal transport via ECF transporter, periplasmatic
   ATP [cytosol] + H2O [cytosol] + Pyridoxal [periplasm] -> ADP [cytosol] + H+ [cytosol] + phosphate [cytosol] + Pyridoxal [cytosol]

907. Lactam N-Glucuronide Of R406 diffusion extracellular to periplasm
   Lactam N-Glucuronide Of R406 [extracellular space] <-> Lactam N-Glucuronide Of R406 [periplasm]

908. Glucuronate transport in via proton symport Lactam N-Glucuronide Of R406, periplasmatic
   H+ [periplasm] + Lactam N-Glucuronide Of R406 [periplasm] -> H+ [cytosol] + Lactam N-Glucuronide Of R406 [cytosol]

909. beta-glucuronidase reaction product export R406, periplasmatic
   R406 [cytosol] -> R406 [periplasm]

910. R406 diffusion extracellular to periplasm
   R406 [extracellular space] <-> R406 [periplasm]

911. Glucuronide R529 diffusion extracellular to periplasm
   Glucuronide R529 [extracellular space] <-> Glucuronide R529 [periplasm]

912. Glucuronate transport in via proton symport Glucuronide R529, periplasmatic
   H+ [periplasm] + Glucuronide R529 [periplasm] -> H+ [cytosol] + Glucuronide R529 [cytosol]

913. beta-glucuronidase reaction product export R529, periplasmatic
   R529 [cytosol] -> R529 [periplasm]

914. R529 diffusion extracellular to periplasm
   R529 [extracellular space] <-> R529 [periplasm]

915. R788 (Fostamatinib) diffusion extracellular to periplasm
   R788 (Fostamatinib) [extracellular space] <-> R788 (Fostamatinib) [periplasm]

916. regorafenib-N-?î?Ö-glucuronide diffusion extracellular to periplasm
   regorafenib-N-ß-glucuronide [extracellular space] <-> regorafenib-N-ß-glucuronide [periplasm]

917. Glucuronate transport in via proton symport regorafenib-glucuronide, periplasmatic
   H+ [periplasm] + regorafenib-N-ß-glucuronide [periplasm] -> H+ [cytosol] + regorafenib-N-ß-glucuronide [cytosol]

918. beta-glucuronidase reaction product export regorafenib, periplasmatic
   Regorafenib [cytosol] -> Regorafenib [periplasm]

919. Regorafenib diffusion extracellular to periplasm
   Regorafenib [extracellular space] <-> Regorafenib [periplasm]

920. Repaglinide Acyl-Beta-D-Glucuronide diffusion extracellular to periplasm
   Repaglinide Acyl-Beta-D-Glucuronide [extracellular space] <-> Repaglinide Acyl-Beta-D-Glucuronide [periplasm]

921. Glucuronate transport in via proton symport Repaglinide Acyl-Beta-D-Glucuronide, periplasmatic
   H+ [periplasm] + Repaglinide Acyl-Beta-D-Glucuronide [periplasm] -> H+ [cytosol] + Repaglinide Acyl-Beta-D-Glucuronide [cytosol]

922. beta-glucuronidase reaction product export Repaglinide, periplasmatic
   Repaglinide [cytosol] -> Repaglinide [periplasm]

923. Repaglinide diffusion extracellular to periplasm
   Repaglinide [extracellular space] <-> Repaglinide [periplasm]

924. Riboflavin diffusion extracellular to periplasm
   Riboflavin [extracellular space] <-> Riboflavin [periplasm]

925. riboflavin transport in via proton symport reversible, periplasmatic
   H+ [periplasm] + Riboflavin [periplasm] <-> H+ [cytosol] + Riboflavin [cytosol]

926. D-ribose diffusion extracellular to periplasm
   D-ribose [extracellular space] <-> D-ribose [periplasm]

927. D-ribose transport via ABC system, periplasmatic, EC 3.6.3.17
   ATP [cytosol] + H2O [cytosol] + D-ribose [periplasm] -> ADP [cytosol] + H+ [cytosol] + phosphate [cytosol] + D-ribose [cytosol]

928. D-ribose transport out via ABC system, periplasmatic
   ATP [cytosol] + H2O [cytosol] + D-ribose [cytosol] -> ADP [cytosol] + H+ [cytosol] + phosphate [cytosol] + D-ribose [periplasm]

929. L-Rhamnose diffusion extracellular to periplasm
   L-Rhamnose [extracellular space] <-> L-Rhamnose [periplasm]

930. L-rhamnose transport via proton symport, periplasmatic
   H+ [periplasm] + L-Rhamnose [periplasm] <-> H+ [cytosol] + L-Rhamnose [cytosol]

931. SKF 104557 Carbamyl Glucuronide diffusion extracellular to periplasm
   SKF 104557 Carbamyl Glucuronide [extracellular space] <-> SKF 104557 Carbamyl Glucuronide [periplasm]

932. Glucuronate transport in via proton symport SKF 104557 Carbamyl Glucuronide, periplasmatic
   H+ [periplasm] + SKF 104557 Carbamyl Glucuronide [periplasm] -> H+ [cytosol] + SKF 104557 Carbamyl Glucuronide [cytosol]